One subsystem of AGORA2 Helicobacter pylori GAM121Aii, a genome-scale metabolic model of Helicobacter pylori GAM121Aii, version 2.01: 8 reactions and 6 genes.
Reactions are grouped by the subsystem they have in other AGORA2 strains.

- L-3-Cyanoalanine + L-glutamate + H+ <-> gamma-Glutamyl-beta-cyanoalanine + H2O in the cytoplasm. (5-Glutamyl)-peptide:amino-acid 5-glutamyltransferase (EC 2.3.2.2), encoded by HMPREF1402_RS09975.
- L-3-Cyanoalanine + L-glutamate + 2 H+ -> gamma-Glutamyl-3-aminopropiononitrile + CO2 + H2O in the cytoplasm. (5-Glutamyl)-peptide:amino-acid 5-glutamyltransferase (EC 2.3.2.2), encoded by HMPREF1402_RS09975.
- L-cysteinylglycine + H2O -> L-cysteine + Glycine in the cytoplasm. Alanyl Aminopeptidase (Cys-Gly) (EC 3.4.11.1, 3.4.11.2, 3.4.11.23, 3.4.13.-, 3.4.13.18), encoded by HMPREF1402_RS03380 or WP_001939090.1 or HMPREF1402_RS07820.
- ATP + L-cysteine + L-glutamate -> ADP + gamma-L-Glutamyl-L-cysteine + H+ + phosphate in the cytoplasm. Gamma-Glutamylcysteine Synthetase (EC 6.3.2.2), no gene assigned.
- ATP + gamma-L-Glutamyl-L-cysteine + Glycine -> ADP + Reduced glutathione + H+ + phosphate in the cytoplasm. Glutathione Synthetase (EC 6.3.2.3), no gene assigned.
- (gamma-Glutamylcysteine)n-glycine + Reduced glutathione <-> [Glu(-Cys)]n+1-Gly + Glycine in the cytoplasm. Glutathione:poly(4-glutamyl-cysteinyl)glycine 4-glutamylcysteinyltransferase, encoded by WP_001940006.1.
- L-cysteinylglycine + L-glutamate -> Reduced glutathione + H2O in the cytoplasm. Gamma-glutamyltransferase (EC 2.3.2.2), encoded by HMPREF1402_RS09975.
- N1,N8-Bis(glutathionyl)spermidine + Hydroperoxide <-> H2O + ROH + Trypanothione disulfide in the cytoplasm. trypanothione:hydroperoxide oxidoreductase, encoded by WP_001939410.1.

Genes: HMPREF1402_RS09975, HMPREF1402_RS03380, WP_001939090.1, HMPREF1402_RS07820, WP_001940006.1, WP_001939410.1

Subsystem: Glutathione metabolism